MetaCyc:methylerythritol phosphate pathway II in Arabidopsis thaliana
Subsystem of Model Exported from COBRA Toolbox (emilpaulitz/PCM), a genome-scale metabolic model of Arabidopsis thaliana. It holds 8 reactions and 12 genes.

1. isopentenyl-diphosphate Delta3-Delta2-isomerase, EC 5.3.3.2
   [PR0101] Isopentenyl_diphosphate <=> Dimethylallyl_diphosphate  (chloroplast)
   Genes: lcl_NC_015441.3_prot_NP_001289822.2_1714 or lcl_NC_015442.3_prot_NP_001234853.1_2331

2. 1-deoxy-D-xylulose-5-phosphate_isomeroreductase, EC 1.1.1.267
   NADP+ + 2-C-Methyl-D-erythritol_4-phosphate <=> NADPH + H+, proton + 1-Deoxy-D-xylulose_5-phosphate  (chloroplast)
   Genes: DXR or lcl_NC_015440.3_prot_NP_001234553.2_2622

3. dimethylallyl diphosphate:ferredoxin oxidoreductase, EC 1.17.7.4
   2 H+, proton + 2 Reduced ferredoxin + [PR0101] 1-Hydroxy-2-methyl-2-butenyl_4-diphosphate => H2O, water + 2 Oxidized ferredoxin + Dimethylallyl_diphosphate  (chloroplast)

4. 1-deoxy-D-xylulose-5-phosphate_synthase, EC 2.2.1.7
   Pyruvate + H+, proton + Glyceraldehyde 3-phosphate => CO2, carbon dioxide + 1-Deoxy-D-xylulose_5-phosphate  (chloroplast)
   Genes: dxs2 or lcl_NC_015438.3_prot_NP_001234672.1_1430

5. 2-C-methyl-D-erythritol 4-phosphate cytidylyltransferase, EC 2.7.7.60
   Cytidine triphosphate + H+, proton + 2-C-Methyl-D-erythritol_4-phosphate <=> Diphosphate, Pyrophosphate + 4-Cytidine_5-diphospho-2-C-methyl-D-erythritol  (chloroplast)
   Genes: LOC101251334

6. CDP-ME_kinase, EC 2.7.1.148
   Adenosine 5-triphosphate + 4-Cytidine_5-diphospho-2-C-methyl-D-erythritol => Adenosine 5-diphosphate + H+, proton + 2-Phospho-4-cytidine_5-diphospho-2-C-methyl-D-erythritol  (chloroplast)
   Genes: LOC543658

7. (E)-4-hydroxy-3-methylbut-2-enyl-diphosphate synthase, EC 1.17.7.1
   H+, proton + 2 Reduced ferredoxin + 2-C-Methyl-D-erythritol 2 4-cyclodiphosphate => H2O, water + 2 Oxidized ferredoxin + [PR0101] 1-Hydroxy-2-methyl-2-butenyl_4-diphosphate  (chloroplast)
   Genes: HDS or lcl_NC_015448.3_prot_NP_001234648.1_2105 or lcl_NC_015448.3_prot_NP_001332792.1_2104

8. 2-Phospho-4-(cytidine 5'-diphospho)-2-C-methyl-D-erythritol CMP-lyase (cyclizing), EC 4.6.1.12
   2-Phospho-4-cytidine_5-diphospho-2-C-methyl-D-erythritol => Cytidine 5-monophosphate + 2-C-Methyl-D-erythritol 2 4-cyclodiphosphate  (chloroplast)
   Genes: LOC101246365

Genes: lcl_NC_015441.3_prot_NP_001289822.2_1714, lcl_NC_015442.3_prot_NP_001234853.1_2331, LOC101246365, dxs2, lcl_NC_015438.3_prot_NP_001234672.1_1430, DXR, lcl_NC_015440.3_prot_NP_001234553.2_2622, LOC101251334, LOC543658, HDS, lcl_NC_015448.3_prot_NP_001234648.1_2105, lcl_NC_015448.3_prot_NP_001332792.1_2104